Automatically generated from KEGG database (eljungqvist/eciGEL): Arginine and proline metabolism, Carbapenem biosynthesis
Organism: an organism or community that the file does not name
6 reactions and 2 genes.

1. ATP:L-glutamate 5-phosphotransferase, EC 2.7.2.11
   ATP + L-Glutamate + 2.93699 prot_AKU25467.1 → ADP + L-Glutamyl 5-phosphate  (cytosol)
   Genes: IB49_02045
   Note: Included by getKEGGModelForOrganism (using HMMs)

2. ATP:L-glutamate 5-phosphotransferase (reversible), EC 2.7.2.11
   ADP + L-Glutamyl 5-phosphate + 1.69999 prot_AKU25467.1 → ATP + L-Glutamate  (cytosol)
   Genes: IB49_02045
   Note: Included by getKEGGModelForOrganism (using HMMs)

3. L-glutamate-5-semialdehyde:NADP+ 5-oxidoreductase (phosphorylating) (reversible), EC 1.2.1.41
   NADPH + H+ + L-Glutamyl 5-phosphate + 1.31904 prot_AKU25468.1 → NADP+ + Orthophosphate + L-Glutamate 5-semialdehyde  (cytosol)
   Genes: IB49_02050
   Note: Included by getKEGGModelForOrganism (using HMMs)

4. L-glutamate-5-semialdehyde:NADP+ 5-oxidoreductase (phosphorylating), EC 1.2.1.41
   NADP+ + Orthophosphate + L-Glutamate 5-semialdehyde + 1.87077 prot_AKU25468.1 → NADPH + H+ + L-Glutamyl 5-phosphate  (cytosol)
   Genes: IB49_02050
   Note: Included by getKEGGModelForOrganism (using HMMs)

5. L-glutamate 5-semialdehyde dehydratase (spontaneous)
   L-Glutamate 5-semialdehyde → H2O + H+ + (S)-1-Pyrroline-5-carboxylate  (cytosol)

6. (reversible)
   H2O + H+ + (S)-1-Pyrroline-5-carboxylate → L-Glutamate 5-semialdehyde  (cytosol)

Genes: IB49_02045, IB49_02050